One subsystem of AGORA2 Cutibacterium acnes HL096PA3, a genome-scale metabolic model of Cutibacterium acnes HL096PA3, version 2.01: 18 reactions and 5 genes.

1. Hydrolysis of L-alanyl-L-aspartate, EC 3.4.11.23
   L-alanyl-L-aspartate + Water <=> L-alanine + L-aspartate  (cytosol)
   Genes: (HMPREF9337_RS11910 or HMPREF9337_RS06980) or HMPREF9337_RS06820 or (HMPREF9337_RS10370 or HMPREF9337_RS10375) or (HMPREF9337_RS10370 or HMPREF9337_RS10375)

2. Hydrolysis of L-alanyl-L-glutamine, EC 3.4.11.23
   L-alanyl-L-glutamine + Water <=> L-alanine + L-glutamine  (cytosol)
   Genes: (HMPREF9337_RS06980 or HMPREF9337_RS11910) or HMPREF9337_RS06820 or (HMPREF9337_RS10375 or HMPREF9337_RS10370) or (HMPREF9337_RS10375 or HMPREF9337_RS10370)

3. Hydrolysis of L-alanyl-L-glutamate, EC 3.4.11.23
   L-alanyl-L-glutamate + Water <=> L-alanine + L-glutamate  (cytosol)
   Genes: (HMPREF9337_RS06980 or HMPREF9337_RS11910) or HMPREF9337_RS06820 or (HMPREF9337_RS10375 or HMPREF9337_RS10370) or (HMPREF9337_RS10370 or HMPREF9337_RS10375)

4. Hydrolysis of L-alanylglycine, EC 3.4.11.23
   L-alanylglycine + Water <=> L-alanine + Glycine  (cytosol)
   Genes: (HMPREF9337_RS06980 or HMPREF9337_RS11910) or HMPREF9337_RS06820 or (HMPREF9337_RS10375 or HMPREF9337_RS10370) or (HMPREF9337_RS10375 or HMPREF9337_RS10370)

5. Hydrolysis of L-alanyl-L-histidine, EC 3.4.11.23
   L-alanyl-L-histidine + Water <=> L-alanine + L-histidine  (cytosol)
   Genes: (HMPREF9337_RS06980 or HMPREF9337_RS11910) or HMPREF9337_RS06820 or (HMPREF9337_RS10370 or HMPREF9337_RS10375) or (HMPREF9337_RS10370 or HMPREF9337_RS10375)

6. Hydrolysis of L-alanyl-L-leucine, EC 3.4.11.23
   L-alanyl-L-leucine + Water <=> L-alanine + L-leucine  (cytosol)
   Genes: (HMPREF9337_RS06980 or HMPREF9337_RS11910) or HMPREF9337_RS06820 or (HMPREF9337_RS10370 or HMPREF9337_RS10375) or (HMPREF9337_RS10375 or HMPREF9337_RS10370)

7. Hydrolysis of L-alanyl-L-threonine, EC 3.4.11.23
   L-alanyl-L-threonine + Water <=> L-alanine + L-threonine  (cytosol)
   Genes: (HMPREF9337_RS06980 or HMPREF9337_RS11910) or HMPREF9337_RS06820 or (HMPREF9337_RS10375 or HMPREF9337_RS10370) or (HMPREF9337_RS10370 or HMPREF9337_RS10375)

8. Hydrolysis of L-methionyl-L-alanine, EC 3.4.11.23
   Water + L-methionyl-L-alanine <=> L-alanine + L-methionine  (cytosol)
   Genes: (HMPREF9337_RS06980 or HMPREF9337_RS11910) or HMPREF9337_RS06820 or (HMPREF9337_RS10370 or HMPREF9337_RS10375) or (HMPREF9337_RS10375 or HMPREF9337_RS10370)

9. Hydrolysis of Glycyl-L-methionine, EC 3.4.11.23
   Glycyl-L-methionine + Water <=> Glycine + L-methionine  (cytosol)
   Genes: (HMPREF9337_RS11910 or HMPREF9337_RS06980) or HMPREF9337_RS06820 or (HMPREF9337_RS10375 or HMPREF9337_RS10370) or (HMPREF9337_RS10370 or HMPREF9337_RS10375)

10. Hydrolysis of Glycyl-L-asparagine, EC 3.4.11.23
   Glycyl-L-asparagine + Water <=> L-asparagine + Glycine  (cytosol)
   Genes: (HMPREF9337_RS06980 or HMPREF9337_RS11910) or HMPREF9337_RS06820 or (HMPREF9337_RS10375 or HMPREF9337_RS10370) or (HMPREF9337_RS10370 or HMPREF9337_RS10375)

11. Hydrolysis of Glycyl-L-aspartate, EC 3.4.11.23
   Glycyl-L-aspartate + Water <=> L-aspartate + Glycine  (cytosol)
   Genes: (HMPREF9337_RS06980 or HMPREF9337_RS11910) or HMPREF9337_RS06820 or (HMPREF9337_RS10375 or HMPREF9337_RS10370) or (HMPREF9337_RS10370 or HMPREF9337_RS10375)

12. Hydrolysis of Glycyl-L-glutamine, EC 3.4.11.23
   Glycyl-L-glutamine + Water <=> L-glutamine + Glycine  (cytosol)
   Genes: (HMPREF9337_RS06980 or HMPREF9337_RS11910) or HMPREF9337_RS06820 or (HMPREF9337_RS10370 or HMPREF9337_RS10375) or (HMPREF9337_RS10375 or HMPREF9337_RS10370)

13. Hydrolysis of Glycyl-L-glutamate, EC 3.4.11.23
   Glycyl-L-glutamate + Water <=> L-glutamate + Glycine  (cytosol)
   Genes: (HMPREF9337_RS11910 or HMPREF9337_RS06980) or HMPREF9337_RS06820 or (HMPREF9337_RS10375 or HMPREF9337_RS10370) or (HMPREF9337_RS10370 or HMPREF9337_RS10375)

14. Hydrolysis of Glycylleucine, EC 3.4.11.2
   Glycylleucine + Water <=> Glycine + L-leucine  (cytosol)
   Genes: (HMPREF9337_RS11910 or HMPREF9337_RS06980) or HMPREF9337_RS06820 or (HMPREF9337_RS10370 or HMPREF9337_RS10375) or (HMPREF9337_RS10375 or HMPREF9337_RS10370)

15. Hydrolysis of Glycylphenylalanine, EC 3.4.11.2
   Glycylphenylalanine + Water <=> Glycine + L-phenylalanine  (cytosol)
   Genes: (HMPREF9337_RS06980 or HMPREF9337_RS11910) or HMPREF9337_RS06820 or (HMPREF9337_RS10370 or HMPREF9337_RS10375) or (HMPREF9337_RS10370 or HMPREF9337_RS10375)

16. Hydrolysis of Prolylglycine, EC 3.4.13.18
   Glycylproline + Water <=> Glycine + L-proline  (cytosol)
   Genes: (HMPREF9337_RS06980 or HMPREF9337_RS11910) or HMPREF9337_RS06820 or (HMPREF9337_RS10375 or HMPREF9337_RS10370) or (HMPREF9337_RS10375 or HMPREF9337_RS10370)

17. Hydrolysis of Glycyl-L-tyrosine, EC 3.4.11.23
   Glycyl-L-tyrosine + Water <=> Glycine + L-tyrosine  (cytosol)
   Genes: (HMPREF9337_RS11910 or HMPREF9337_RS06980) or HMPREF9337_RS06820 or (HMPREF9337_RS10370 or HMPREF9337_RS10375) or (HMPREF9337_RS10370 or HMPREF9337_RS10375)

18. Gly-Cys aminopeptidase
   Gly-Cys + Water => L-cysteine + Glycine  (cytosol)
   Genes: (HMPREF9337_RS06980 or HMPREF9337_RS11910) or HMPREF9337_RS06820 or (HMPREF9337_RS10375 or HMPREF9337_RS10370) or (HMPREF9337_RS10370 or HMPREF9337_RS10375)

Genes: HMPREF9337_RS11910, HMPREF9337_RS06980, HMPREF9337_RS06820, HMPREF9337_RS10370, HMPREF9337_RS10375

Subsystem: Peptide metabolism